Pathway: Nucleotide excision repair - Pseudomonas savastanoi pv. savastanoi
KEGG pathway psav03420
Organism: Pseudomonas savastanoi pv. savastanoi (Prokaryotes > Bacteria > other Gammaproteobacteria > Pseudomonas)
Genes are placed on KEGG's reference pathway by orthology. The organism may not use every step.
Only part of this genome's gene assignments is listed here.
Class: Genetic Information Processing > Replication and repair

[Genes]
- PSA3335_19885: DNA ligase (NAD(+)) LigA [K01972; EC 6.5.1.2]
- PSA3335_00775: DNA helicase II [K03657; EC 5.6.2.4]
- PSA3335_19440: transcription-repair coupling factor [K03723; EC 5.6.2.4]
- PSA3335_14920: ATP-dependent DNA helicase [K10844; EC 5.6.2.3]
